NAD metabolism in Prevotella amnii DSM 23384 JCM 14753
Subsystem of AGORA2 Prevotella amnii DSM 23384 JCM 14753, a genome-scale metabolic model of Prevotella amnii DSM 23384 JCM 14753, version 2.01. It holds 17 reactions and 13 genes.
Reactions are grouped by the subsystem they have in other AGORA2 strains.

1. L-aspartate oxidase, EC 1.4.3.16
   L-aspartate + H2O + O2 => Hydrogen peroxide + Ammonium + Oxaloacetate  (cytoplasm)
   Genes: F596_RS0103070

2. L-aspartate oxidase, EC 1.4.3.16
   L-aspartate + Fumarate => H+ + Iminoaspartate + Succinate  (cytoplasm)

3. quinolinate synthase, EC 4.1.99.-
   Dihydroxyacetone phosphate + Iminoaspartate => 2 H2O + phosphate + quinolinate(2-)  (cytoplasm)
   Genes: F596_RS0103075

4. Nicotinate-Nucleotide Diphosphorylase (Carboxylating), EC 2.4.2.19
   2 H+ + 5-Phospho-alpha-D-ribose 1-diphosphate + quinolinate(2-) => CO2 + Nicotinate D-ribonucleotide + Diphosphate  (cytoplasm)
   Genes: F596_RS0103080

5. Nicotinate-Nucleotide Adenylyltransferase, EC 2.7.7.1, 2.7.7.18
   ATP + H+ + Nicotinate D-ribonucleotide => Deamino-NAD+ + Diphosphate  (cytoplasm)
   Genes: F596_RS0100695

6. NAD synthase (nh3), EC 6.3.1.5, 6.3.5.1
   ATP + Deamino-NAD+ + Ammonium => AMP + H+ + NAD+ + Diphosphate  (cytoplasm)
   Genes: F596_RS0101045

7. NAD Synthase (Glutamine-Hydrolysing), EC 6.3.5.1
   ATP + Deamino-NAD+ + L-glutamine + H2O => AMP + L-glutamate + H+ + NAD+ + Diphosphate  (cytoplasm)
   Genes: F596_RS0101045

8. Nicotinate-nucleotide dimethylbenzimidazole phosphoribosyltransferase, EC 2.4.2.21
   5,6-Dimethylbenzimidazole + Nicotinate D-ribonucleotide => N1-(5-Phospho-alpha-D-ribosyl)-5,6-dimethylbenzimidazole + H+ + Nicotinate  (cytoplasm)

9. NAPRTase, EC 2.4.2.11
   H+ + Nicotinate + 5-Phospho-alpha-D-ribose 1-diphosphate => Nicotinate D-ribonucleotide + Diphosphate  (cytoplasm)
   Genes: F596_RS0101225

10. Nicotinate D-Ribonucleotide Phosphohydrolase, EC 3.1.3.-, 3.1.3.5
   H2O + Nicotinate D-ribonucleotide => Nicotinate D-ribonucleoside + phosphate  (cytoplasm)
   Genes: F596_RS0102955 or F596_RS0107865 or F596_RS0102960

11. Nicotinate D-Ribonucleoside Kinase, EC 2.7.1.173
   ATP + Nicotinate D-ribonucleoside => ADP + H+ + Nicotinate D-ribonucleotide  (cytoplasm)

12. nucleotide phosphatase, EC 2.4.2.1
   H+ + Nicotinate + alpha-D-Ribose 1-phosphate <=> Nicotinate D-ribonucleoside + phosphate  (cytoplasm)
   Genes: F596_RS0102315 or F596_RS0107670

13. L-aspartate oxidase, EC 1.4.3.16
   L-aspartate + O2 => Hydrogen peroxide + H+ + Iminoaspartate  (cytoplasm)
   Genes: F596_RS0103070

14. NAD Kinase, EC 2.7.1.23
   ATP + NAD+ => ADP + H+ + NADP+  (cytoplasm)
   Genes: F596_RS0103165

15. NAD kinase (dTTP), EC 2.7.1.23
   dTTP + NAD+ => dTDP + H+ + NADP+  (cytoplasm)
   Genes: F596_RS0103165

16. Purine-Nucleoside Phosphorylase, EC 2.4.2.-, 2.4.2.1
   phosphate + N-Ribosylnicotinamide <=> H+ + Nicotinamide + alpha-D-Ribose 1-phosphate  (cytoplasm)
   Genes: F596_RS0107670 or F596_RS0102315

17. nicotinamidase, EC 3.5.1.19
   H2O + Nicotinamide => Nicotinate + Ammonium  (cytoplasm)
   Genes: F596_RS0104035

Genes: F596_RS0103070, F596_RS0103165, F596_RS0101045, F596_RS0101225, F596_RS0104035, F596_RS0100695, F596_RS0103080, F596_RS0102315, F596_RS0107670, F596_RS0102955, F596_RS0107865, F596_RS0102960, F596_RS0103075